Path2Models BMID000000141442: Fructose and mannose metabolism
Organism: Mycobacterium vanbaalenii (strain DSM 7251 / PYR-1)
20 reactions and 28 genes.
The model assigns no subsystems; reactions are grouped by the KEGG pathway of their KEGG reaction, so a group may be only a fragment of its pathway. Arrows are two-way because the pipeline did not curate directions.

1. D-fructose-1,6-bisphosphate D-glyceraldehyde-3-phosphate-lyase (glycerone-phosphate-forming), EC 4.1.2.13
   D-fructofuranose 1,6-bisphosphate(4-) <-> D-glyceraldehyde 3-phosphate + glycerone phosphate  (intracellular)
   Genes: Mvan_0670 or Mvan_3341 or MetaCyc_GIWR_675_MONOMER or MetaCyc_GIWR_3365_MONOMER
   KEGG R01068, R01070

2. D-glyceraldehyde-3-phosphate aldose-ketose-isomerase, EC 5.3.1.1
   glycerone phosphate <-> D-glyceraldehyde 3-phosphate  (intracellular)
   Genes: Mvan_2705 or MetaCyc_GIWR_2723_MONOMER
   KEGG R01015

3. D-Fructose 1-phosphate D-glyceraldehyde-3-phosphate-lyase, EC 4.1.2.13
   D-glyceraldehyde + glycerone phosphate <-> D-fructofuranose 1-phosphate(2-)  (intracellular)
   Genes: Mvan_0670 or Mvan_3341 or MetaCyc_GIWR_675_MONOMER or MetaCyc_GIWR_3365_MONOMER
   KEGG R02568

4. Protein-N(pai)-phosphohistidine:sugar N(pai)-phosphotransferase, EC 2.7.1.69
   2 H(+) + Protein histidine + D-fructofuranose 1-phosphate(2-) <-> beta-D-fructofuranose + Protein N(pi)-phospho-L-histidine  (intracellular)
   Genes: Mvan_0094
   KEGG R03232

5. Protein-N(pai)-phosphohistidine:sugar N(pai)-phosphotransferase, EC 2.7.1.69
   2 H(+) + Protein histidine + D-sorbitol-6-phosphate <-> D-mannitol + Protein N(pi)-phospho-L-histidine  (intracellular)
   Genes: Mvan_5589
   KEGG R02704

6. D-Glucitol:NAD+ 2-oxidoreductase, EC 1.1.1.12, 1.1.1.14, 1.1.1.15, 1.1.1.9
   H(+) + NADH(2-) + beta-D-fructofuranose <-> D-glucitol + NAD(+)  (intracellular)
   Genes: Mvan_5590
   KEGG R00875

7. GDP-D-mannose:NAD+ 6-oxidoreductase, EC 1.1.1.132
   H2O + 2 NAD(+) + GDP-alpha-D-mannose <-> 3 H(+) + 2 NADH(2-) + GDP-D-mannuronate  (intracellular)
   Genes: Mvan_1699 or MetaCyc_GIWR_590_MONOMER or MetaCyc_GIWR_1708_MONOMER
   KEGG R00880

8. alpha-D-Glucose aldose-ketose-isomerase, EC 5.3.1.5
   alpha-D-glucose <-> beta-D-fructofuranose  (intracellular)
   Genes: Mvan_5294
   KEGG R00878

9. ATP:D-fructose 6-phosphotransferase, EC 2.7.1.1, 2.7.1.4
   H(+) + ADP + beta-D-fructofuranose 6-phosphate(2-) <-> beta-D-fructofuranose + ATP  (intracellular)
   Genes: Mvan_4916
   KEGG R00760, R00867

10. ATP:D-fructose 1-phosphotransferase, EC 2.7.1.3
   H(+) + ADP + D-fructofuranose 1-phosphate(2-) <-> beta-D-fructofuranose + ATP  (intracellular)
   Genes: Mvan_0094
   KEGG R00866

11. ATP:D-fructose-1-phosphate 6-phosphotransferase, EC 2.7.1.56
   H(+) + D-fructofuranose 1,6-bisphosphate(4-) + ADP <-> ATP + D-fructofuranose 1-phosphate(2-)  (intracellular)
   Genes: Mvan_0095
   KEGG R02071

12. L-Fuculose-1-phosphate lactaldehyde-lyase, EC 4.1.2.17
   (S)-lactaldehyde + glycerone phosphate <-> L-fuculose 1-phosphate(2-)  (intracellular)
   Genes: Mvan_0451
   KEGG R02262

13. ATP:D-fructose-6-phosphate 1-phosphotransferase, EC 2.7.1.11
   H(+) + D-fructofuranose 1,6-bisphosphate(4-) + ADP <-> ATP + beta-D-fructofuranose 6-phosphate(2-)  (intracellular)
   Genes: Mvan_1394 or Mvan_2116 or Mvan_4105 or Mvan_4648 or MetaCyc_GIWR_2128_MONOMER
   KEGG R00756, R04779

14. D-Fructose-1,6-bisphosphate 1-phosphohydrolase, EC 3.1.3.11
   H2O + D-fructofuranose 1,6-bisphosphate(4-) <-> beta-D-fructofuranose 6-phosphate(2-) + phosphate  (intracellular)
   Genes: Mvan_4648 or Mvan_1394 or Mvan_2116 or Mvan_4105 or MetaCyc_GIWR_4688_MONOMER
   KEGG R00762, R04780

15. D-mannose-6-phosphate aldose-ketose-isomerase, EC 5.3.1.8
   beta-D-fructofuranose 6-phosphate(2-) <-> D-mannopyranose 6-phosphate(2-)  (intracellular)
   Genes: Mvan_1739 or MetaCyc_GIWR_1748_MONOMER
   KEGG R00772, R01819

16. D-mannose 6-phosphate 1,6-phosphomutase, EC 5.4.2.8
   alpha-D-mannose 1-phosphate(2-) <-> D-mannopyranose 6-phosphate(2-)  (intracellular)
   Genes: Mvan_1607 or Mvan_1737 or MetaCyc_GIWR_1746_MONOMER
   KEGG R01818

17. diphosphate:D-fructose-6-phosphate 1-phosphotransferase, EC 2.7.1.90
   H(+) + D-fructofuranose 1,6-bisphosphate(4-) + phosphate <-> diphosphate(3-) + beta-D-fructofuranose 6-phosphate(2-)  (intracellular)
   Genes: Mvan_1394 or Mvan_2116 or Mvan_4105 or Mvan_4648
   KEGG R00764, R02073

18. GTP:alpha-D-mannose-1-phosphate guanylyltransferase, EC 2.7.7.13
   H(+) + GTP + alpha-D-mannose 1-phosphate(2-) <-> diphosphate(3-) + GDP-alpha-D-mannose  (intracellular)
   Genes: Mvan_1729
   KEGG R00885

19. GDP:D-mannose-1-phosphate guanylyltransferase, EC 2.7.7.22
   H(+) + GDP-alpha-D-mannose + phosphate <-> H(+) + GDP(2-) + alpha-D-mannose 1-phosphate(2-)  (intracellular)
   Genes: Mvan_1729
   KEGG R00883

20. R02438
   L-rhamnofuranose <-> L-rhamnopyranose  (intracellular)
   KEGG R02438